One subsystem of Acacae.tcds.top4.gramPosN.cim8.manual (NoraBeier/cAAMsGEMs_of_SIHUMIx), a genome-scale metabolic model of an organism or community that the file does not name: 3 reactions.
The model file names no subsystems; reactions are grouped by the subsystem or pathway that their identifiers have in BiGG, VMH, KEGG or MetaCyc, so a group may be only a fragment of its pathway.

- ATP + Benzoate + CoA -> AMP + Benzoyl-CoA + Diphosphate in the cytosol. Benzoate CoA ligase (EC 6.2.1.25), no gene assigned. Rhea 10132, 10133; KEGG R01422; MetaNetX MNXR96223.
- CoA + O-Succinylbenzoyl-CoA <-> Benzoyl-CoA + Succinyl-CoA in the cytosol. Benzoylsuccinyl-CoA thiolase, no gene assigned. MetaNetX MNXR96324.
- 4-Hydroxybenzaldehyde + H2O + NAD+ <-> 4-Hydroxybenzoate + 2 H+ + NADH in the cytosol. 4-hydroxybenzaldehyde dehydrogenase (EC 1.2.1.28, 1.2.1.64), no gene assigned. Rhea 20305, 20306; KEGG R01293; MetaNetX MNXR105209.

Subsystem: Aromatic Compound degradation